# Glutathione metabolism - Brachyspira pilosicoli B2904
KEGG pathway bpj00480
Organism: Brachyspira pilosicoli B2904 (Prokaryotes > Bacteria > Spirochaetota > Brachyspira)
The steps and any description are KEGG's general ones. This genome's genes are matched to them by orthology.
Class: Metabolism > Metabolism of other amino acids

[Reactions]
Glutathione => Cys-Gly + L-Glutamate. Glutathione + H2O <=> Cys-Gly + L-Glutamate (R00494, EC 3.4.19.13). Catalysed by gamma-glutamyltranspeptidase / glutathione hydrolase: ggt (B2904_orf1567).
Cys-Gly => Glycine + L-Cysteine. Cys-Gly + H2O <=> L-Cysteine + Glycine (R00899, EC 3.4.11.1, 3.4.13.-). Catalysed by leucyl aminopeptidase: B2904_orf211; dipeptidase D: B2904_orf2360.
Glutathione + L-Amino acid => (5-L-Glutamyl)-L-amino acid + Cys-Gly. Glutathione + L-Amino acid <=> Cys-Gly + (5-L-Glutamyl)-L-amino acid (R01262, EC 2.3.2.2). Catalysed by gamma-glutamyltranspeptidase / glutathione hydrolase: ggt.
R-S-Glutathione => R-S-Cysteinylglycine + L-Glutamate. R-S-Glutathione + H2O <=> R-S-Cysteinylglycine + L-Glutamate (R03916, EC 2.3.2.2). Catalysed by gamma-glutamyltranspeptidase / glutathione hydrolase: ggt.
R-S-Cysteinylglycine => S-Substituted L-cysteine + Glycine. R-S-Cysteinylglycine + H2O <=> S-Substituted L-cysteine + Glycine (R04951, EC 3.4.11.1, 3.4.13.-). Catalysed by leucyl aminopeptidase: B2904_orf211; dipeptidase D: B2904_orf2360.
NADP+ => NADPH. Isocitrate + NADP+ <=> 2-Oxoglutarate + CO2 + NADPH + H+ (R00267, EC 1.1.1.42). Catalysed by isocitrate dehydrogenase: B2904_orf1033.
